One subsystem of lane122s000604_bin.2.o (franciscozorrilla/soil_auxo), a genome-scale metabolic model of an organism or community that the file does not name: 15 reactions and 21 genes.
The model file names no subsystems; reactions are grouped by the subsystem or pathway that their identifiers have in BiGG, VMH, KEGG or MetaCyc, so a group may be only a fragment of its pathway.

1. Alcohol dehydrogenase (ethanol, NADP), EC 1.1.1.1, 1.1.1.184, 1.1.1.2, 1.1.1.21, 1.1.1.71
   Ethanol + NADP+ <=> Acetaldehyde + H+ + NADPH  (cytosol)
   Genes: k141_40832_flag_1_multi_2_0000_len_2495_2
   KEGG R00746; MetaNetX MNXR95726

2. Enolase, EC 4.2.1.11
   D-Glycerate 2-phosphate <=> H2O + Phosphoenolpyruvate  (cytosol)
   Genes: k141_268484_flag_1_multi_2_0000_len_2154_3
   Rhea 10164, 10165; KEGG R00658; MetaNetX MNXR97932

3. Pyruvate kinase, EC 2.7.1.40
   ADP + H+ + Phosphoenolpyruvate => ATP + Pyruvate  (cytosol)
   Genes: k141_385796_flag_0_multi_2_9563_len_5634_10
   Rhea 18157, 18158; KEGG R00200; MetaNetX MNXR103371

4. Pyruvate dehydrogenase, EC 1.2.1.51, 1.2.4.1, 1.8.1.4, 2.3.1.12
   CoA + NAD+ + Pyruvate => Acetyl-CoA + CO2 + NADH  (cytosol)
   Genes: k141_7907_flag_1_multi_2_2222_len_3539_1 or (k141_218847_flag_1_multi_1_0000_len_2743_1 and k141_7907_flag_1_multi_2_2222_len_3539_1) or (k141_4238_flag_1_multi_1_0000_len_1830_1 and k141_7907_flag_1_multi_2_2222_len_3539_5)
   Rhea 28042, 28043; KEGG R00209; MetaNetX MNXR102425

5. Glycine-cleavage complex, EC 1.8.1.4
   Dihydrolipolprotein H2S2X + NAD+ => H+ + Lipoylprotein S2X + NADH  (cytosol)
   Genes: (k141_302251_flag_1_multi_1_7784_len_2203_1 and k141_302251_flag_1_multi_1_7784_len_2203_2) or (k141_15245_flag_0_multi_2_0000_len_2978_2 and k141_302251_flag_1_multi_1_7784_len_2203_1 and k141_302251_flag_1_multi_1_7784_len_2203_2)
   KEGG R03815; MetaNetX MNXR100069

6. Hexokinase (D-glucose:ATP), EC 2.7.1.1, 2.7.1.2
   ATP + D-Glucose => ADP + D-Glucose 6-phosphate + H+  (cytosol)
   Genes: k141_219936_flag_1_multi_2_0000_len_5461_2 or k141_346859_flag_1_multi_1_0000_len_2876_2 or k141_552926_flag_1_multi_2_0000_len_1963_2
   Rhea 17825, 17826; KEGG R00299; MetaNetX MNXR100612

7. Phosphoenolpyruvate carboxykinase (GTP), EC 4.1.1.32
   GTP + Oxaloacetate => CO2 + GDP + Phosphoenolpyruvate  (cytosol)
   Genes: k141_46753_flag_1_multi_1_7405_len_5212_5
   Rhea 10388, 10389; KEGG R00431; MetaNetX MNXR102487

8. Phosphoglycerate mutase, EC 5.4.2.1, 5.4.2.11, 5.4.2.12
   D-Glycerate 2-phosphate <=> 3-Phospho-D-glycerate  (cytosol)
   Genes: k141_299489_flag_1_multi_2_0000_len_4794_5 or k141_379732_flag_1_multi_1_9476_len_7470_6 or k141_401388_flag_1_multi_2_0000_len_2515_3
   Rhea 15901, 15902; KEGG R01518; MetaNetX MNXR102547

9. Phosphoglycerate kinase, EC 2.7.2.3
   3-Phospho-D-glycerate + ATP <=> 3-Phospho-D-glyceroyl phosphate + ADP  (cytosol)
   Genes: k141_251489_flag_1_multi_1_8666_len_3028_2
   Rhea 14801, 14802; KEGG R01512; MetaNetX MNXR102538

10. Glyceraldehyde-3-phosphate dehydrogenase, EC 1.2.1.12, 1.2.1.59
   Glyceraldehyde 3-phosphate + NAD+ + Phosphate <=> 3-Phospho-D-glyceroyl phosphate + H+ + NADH  (cytosol)
   Genes: k141_251489_flag_1_multi_1_8666_len_3028_3
   Rhea 10300, 10301; KEGG R01061; MetaNetX MNXR100040

11. Glyceraldehyde-3-phosphate dehydrogenase (NAD(P)+) (phosphorylating), EC 1.2.1.13, 1.2.1.59
   3-Phospho-D-glyceroyl phosphate + H+ + NADPH => Glyceraldehyde 3-phosphate + NADP+ + Phosphate  (cytosol)
   Genes: k141_251489_flag_1_multi_1_8666_len_3028_3
   Rhea 10296, 10297; KEGG R01063; MetaNetX MNXR100041

12. Fructose-bisphosphate aldolase, EC 4.1.2.13
   D-Fructose 1,6-bisphosphate <=> Dihydroxyacetone phosphate + Glyceraldehyde 3-phosphate  (cytosol)
   Rhea 14729, 14730; KEGG R01068; MetaNetX MNXR99459

13. Triose-phosphate isomerase, EC 5.3.1.1
   Dihydroxyacetone phosphate <=> Glyceraldehyde 3-phosphate  (cytosol)
   Genes: k141_251489_flag_1_multi_1_8666_len_3028_2 or k141_379732_flag_1_multi_1_9476_len_7470_7
   Rhea 18585, 18586; KEGG R01015; MetaNetX MNXR104918

14. Phosphofructokinase, EC 2.7.1.11
   ATP + D-Fructose 6-phosphate => ADP + D-Fructose 1,6-bisphosphate + H+  (cytosol)
   Genes: k141_315083_flag_1_multi_3_0000_len_1934_1
   Rhea 16109, 16110; MetaNetX MNXR102507

15. Phosphofructokinase (ppi-dependent, EC 2.7.1.90
   D-Fructose 1,6-bisphosphate + H+ + Phosphate => D-Fructose 6-phosphate + Diphosphate  (cytosol)
   Rhea 13613, 13614; MetaNetX MNXR102512

Subsystem: Glycolysis / Gluconeogenesis